Geraniol degradation in Acinetobacter baumannii (strain ACICU)
Subsystem of Path2Models BMID000000140255, a genome-scale metabolic model of Acinetobacter baumannii (strain ACICU). It holds 15 reactions and 17 genes.
The model assigns no subsystems; reactions are grouped by the KEGG pathway of their KEGG reaction, so a group may be only a fragment of its pathway. Arrows are two-way because the pipeline did not curate directions.

reaction | equation | compartment | EC | gene rule | PMID
3-methylcrotonyl-CoA:acetyl-CoA C-acyltransferase | CoA + 5-methyl-3-oxo-4-hexenoyl-CoA <=> acetyl-CoA(4-) + 3-methylbut-2-enoyl-CoA | intracellular | 2.3.1.16 | ACICU_00321 | -
7-methyl-3-oxo-6-octenoyl-CoA:acetyl-CoA C-acyltransferase | CoA + 7-methyl-3-oxooct-6-enoyl-CoA OK <=> acetyl-CoA(4-) + 5-methylhex-4-enoyl-CoA | intracellular | 2.3.1.-, 2.3.1.16 | ACICU_00321 | -
R08092 | FADH2 + (2E)-5-methylhexa-2,4-dienoyl-CoA <=> 5-methylhex-4-enoyl-CoA + FAD | intracellular | 1.3.99.- | ACICU_00132 or ACICU_01403 or ACICU_02348 or ACICU_03133 or ACICU_03312 | -
Geranoyl-CoA:carbon-dioxide ligase (ADP-forming) | 2 H(+) + 3-(4-methylpent-3-en-1-yl)pent-2-enedioyl-CoA + ADP + phosphate <=> ATP + bicarbonate + Geranoyl-CoA | intracellular | 6.4.1.5 | ACICU_03204 or ACICU_03209 | -
R08089 | AH2 + Geranoyl-CoA <=> citronellyll-CoA + an oxidized electron acceptor | intracellular | 1.3.99.- | ACICU_03208 | -
citronellyl-CoA ligase | diphosphate(3-) + AMP + citronellyll-CoA <=> CoA + ATP + citronellate | intracellular | 6.2.1.- | ACICU_00409 | -
R08087 | H2O + (R)-(+)-citronellal + NAD(+) <=> H(+) + H(+) + NADH(2-) + citronellate | intracellular | 1.2.1.- | ACICU_03210 | -
R08096 | H2O + (S)-(-)-citronellal + NAD(+) <=> H(+) + H(+) + NADH(2-) + citronellate | intracellular | 1.2.1.- | ACICU_03210 | -
3-hydroxy-5-methylhex-4-enoyl-CoA:NAD+ oxidoreductase | H(+) + NADH(2-) + 5-methyl-3-oxo-4-hexenoyl-CoA <=> 3-hydroxy-5-methylhex-4-enoyl-CoA + NAD(+) | intracellular | 1.1.1.35 | ACICU_00322 or ACICU_03101 | -
3-hydroxy-5-methylhex-4-enoyl-CoA hydro-lyase | H2O + (2E)-5-methylhexa-2,4-dienoyl-CoA <=> 3-hydroxy-5-methylhex-4-enoyl-CoA | intracellular | 4.2.1.-, 4.2.1.17 | ACICU_00133 or ACICU_00322 or ACICU_01341 or ACICU_03101 | -
alcohol dehydrogenase [NAD(P)+] | (R)-(+)-citronellol + NAD(+) <=> H(+) + NADH(2-) + (R)-(+)-citronellal | intracellular | 1.1.1.- | ACICU_03210 | -
R08084 | H(+) + (R)-(+)-citronellal + NADPH <=> NADP(+) + (R)-(+)-citronellol | intracellular | 1.1.1.183 | ACICU_03210 | -
alcohol dehydrogenase [NAD(P)+] | H(+) + NADH(2-) + (S)-(-)-citronellal <=> NAD(+) + (S)-(-)-citronellol | intracellular | 1.1.1.- | ACICU_03210 | -
3-(4-methylpent-3-en-1-yl)-pent-2-enedioyl-CoA hydro-lyase | H2O + 3-(4-methylpent-3-en-1-yl)pent-2-enedioyl-CoA <=> 3-hydroxy-3-(4-methylpent-3-en-1-yl)glutaryl-CoA(5-) | intracellular | 4.2.1.57 | ACICU_03205 | -
3-hydroxy-3-(4-methylpent-3-en-1-yl)glutaryl-CoA acetate-lyase (7-methyl-3-oxooct-6-enoyl-CoA-forming) | 4 H(+) + acetate + 7-methyl-3-oxooct-6-enoyl-CoA OK <=> 4 H(+) + 3-hydroxy-3-(4-methylpent-3-en-1-yl)glutaryl-CoA(5-) | intracellular | 4.1.3.26, 4.1.3.4 | ACICU_01407 | -